Fatty acid synthesis in Streptococcus parauberis KCTC 11537
Subsystem of AGORA2 Streptococcus parauberis KCTC 11537, a genome-scale metabolic model of Streptococcus parauberis KCTC 11537, version 2.01. It holds 105 reactions and 9 genes.

1. 3-oxoacyl-[acyl-carrier-protein] synthase (n-C10:0) (3OAS100), EC 2.3.1.41
   H+ + Malonyl-[acyl-carrier protein] + Octanoyl-ACP (n-C8:0ACP) => 3-Oxodecanoyl-[acyl-carrier protein] + acyl carrier protein + CO2  (cytosol)
   Genes: g.3766.peg.1592 and g.3766.peg.1908

2. 3-oxoacyl-[acyl-carrier-protein] reductase (n-C10:0) (3OAR100), EC 1.1.1.100
   3-Oxodecanoyl-[acyl-carrier protein] + H+ + NADPH <=> (R)-3-Hydroxydecanoyl-[acyl-carrier protein] + NADP+  (cytosol)
   Genes: g.3766.peg.1929 or g.3766.peg.1000

3. 10-methyl-undecanoyl-ACPmalonyl-[acyl-carrier-protein] C-acyltransferase (decarboxylating) (3OAS10M11), EC 2.3.1.41
   10-methyl-undecanoyl-ACP + H+ + Malonyl-[acyl-carrier protein] => 12-methyl-3-oxo-tridecanoyl-ACP + acyl carrier protein + CO2  (cytosol)
   Genes: g.3766.peg.1592 and g.3766.peg.1908

4. 12-methyl-3-oxo-tridecanoyl-ACPNADP+ oxidoreductase (3OAR12M13), EC 1.1.1.100
   12-methyl-3-oxo-tridecanoyl-ACP + H+ + NADPH <=> 12-methyl-3-hydroxy-tridecanoyl-ACP + NADP+  (cytosol)
   Genes: g.3766.peg.1929 or g.3766.peg.1000

5. 3-oxoacyl-[acyl-carrier-protein] synthase (n-C12:0) (3OAS120), EC 2.3.1.41
   Decanoyl-ACP (n-C10:0ACP) + H+ + Malonyl-[acyl-carrier protein] => 3-Oxododecanoyl-[acyl-carrier protein] + acyl carrier protein + CO2  (cytosol)
   Genes: g.3766.peg.1908 and g.3766.peg.1592

6. 3-oxoacyl-[acyl-carrier-protein] reductase (n-C12:0) (3OAR120), EC 1.1.1.100
   3-Oxododecanoyl-[acyl-carrier protein] + H+ + NADPH <=> (R)-3-Hydroxydodecanoyl-[acyl-carrier protein] + NADP+  (cytosol)
   Genes: g.3766.peg.1929 or g.3766.peg.1000

7. 12-methyl-tridecanoyl-ACPmalonyl-[acyl-carrier-protein] C-acyltransferase (decarboxylating) (3OAS12M13), EC 2.3.1.41
   12-methyl-tridecanoyl-ACP + H+ + Malonyl-[acyl-carrier protein] => 14-methyl-3-oxo-pentadecanoyl-ACP + acyl carrier protein + CO2  (cytosol)
   Genes: g.3766.peg.1592 and g.3766.peg.1908

8. 14-methyl-3-oxo-pentadecanoyl-ACPNADP+ oxidoreductase (3OAR14M15), EC 1.1.1.100
   14-methyl-3-oxo-pentadecanoyl-ACP + H+ + NADPH <=> 14-methyl-3-hydroxy-pentadecanoyl-ACP + NADP+  (cytosol)
   Genes: g.3766.peg.1000 or g.3766.peg.1929

9. 3-oxoacyl-[acyl-carrier-protein] synthase (n-C14:0) (3OAS140), EC 2.3.1.41
   Dodecanoyl-ACP (n-C12:0ACP) + H+ + Malonyl-[acyl-carrier protein] => 3-Oxotetradecanoyl-[acyl-carrier protein] + acyl carrier protein + CO2  (cytosol)
   Genes: g.3766.peg.1908 and g.3766.peg.1592

10. 3-oxoacyl-[acyl-carrier-protein] reductase (n-C14:0) (3OAR140), EC 1.1.1.100
   3-Oxotetradecanoyl-[acyl-carrier protein] + H+ + NADPH <=> (R)-3-Hydroxytetradecanoyl-[acyl-carrier protein] + NADP+  (cytosol)
   Genes: g.3766.peg.1000 or g.3766.peg.1929

11. 3-oxoacyl-[acyl-carrier-protein] synthase (n-C16:0) (3OAS160), EC 2.3.1.41
   H+ + Malonyl-[acyl-carrier protein] + Myristoyl-ACP (n-C14:0ACP) => 3-Oxohexadecanoyl-[acyl-carrier protein] + acyl carrier protein + CO2  (cytosol)
   Genes: g.3766.peg.1908 and g.3766.peg.1592

12. 3-oxoacyl-[acyl-carrier-protein] reductase (n-C16:0) (3OAR160), EC 1.1.1.100
   3-Oxohexadecanoyl-[acyl-carrier protein] + H+ + NADPH <=> R-3-hydroxypalmitoyl-[acyl-carrier protein] + NADP+  (cytosol)
   Genes: g.3766.peg.1000 or g.3766.peg.1929

13. 3-oxoacyl-[acyl-carrier-protein] synthase (n-C18:0) (3OAS180), EC 2.3.1.41
   H+ + Malonyl-[acyl-carrier protein] + Palmitoyl-ACP (n-C16:0ACP) => 3-Oxooctadecanoyl-[acyl-carrier protein] + acyl carrier protein + CO2  (cytosol)
   Genes: g.3766.peg.1592 and g.3766.peg.1908

14. 3-oxoacyl-[acyl-carrier-protein] reductase (n-C18:0) (3OAR180), EC 1.1.1.100
   3-Oxooctadecanoyl-[acyl-carrier protein] + H+ + NADPH <=> (R)-3-Hydroxyoctadecanoyl-[acyl-carrier protein] + NADP+  (cytosol)
   Genes: g.3766.peg.1929 or g.3766.peg.1000

15. 2-methylpropionyl-ACPmalonyl-[acyl-carrier-protein] C-acyltransferase (decarboxylating) (3OAS2M3), EC 2.3.1.41
   2-methylpropionyl-ACP,isobutyryl-ACP + H+ + Malonyl-[acyl-carrier protein] => 4-methyl-3-oxo-pentanoyl-ACP + acyl carrier protein + CO2  (cytosol)
   Genes: g.3766.peg.1592 and g.3766.peg.1908

16. 4-methyl-3-oxo-pentanoyl-ACPNADP+ oxidoreductase (3OAR4M5), EC 1.1.1.100
   4-methyl-3-oxo-pentanoyl-ACP + H+ + NADPH <=> 4-methyl-3-hydroxy-pentanoyl-ACP + NADP+  (cytosol)
   Genes: g.3766.peg.1000 or g.3766.peg.1929

17. 3-methylbutanoyl-ACPmalonyl-[acyl-carrier-protein] C-acyltransferase (decarboxylating) (3OAS3M4), EC 2.3.1.41
   3-methylbutanoyl-ACP,isovaleryl-ACP + H+ + Malonyl-[acyl-carrier protein] => 5-methyl-3-oxo-hexanoyl-ACP + acyl carrier protein + CO2  (cytosol)
   Genes: g.3766.peg.1908 and g.3766.peg.1592

18. 5-methyl-3-oxo-hexanoyl-ACPNADP+ oxidoreductase (3OAR5M6), EC 1.1.1.100
   5-methyl-3-oxo-hexanoyl-ACP + H+ + NADPH <=> 5-methyl-3-hydroxy-hexanoyl-ACP + NADP+  (cytosol)
   Genes: g.3766.peg.1929 or g.3766.peg.1000

19. 5-methyl-3-hydroxy-hexanoyl-ACP hydro-lyase (3HAD5M6), EC 4.2.1.59
   5-methyl-3-hydroxy-hexanoyl-ACP => 5-methyl-trans-hex-2-enoyl-ACP + H2O  (cytosol)

20. 5-methyl-trans-hex-2-enoyl-ACPNAD+ oxidoreductase (A-specific) (EAR5M6x), EC 1.3.1.9
   5-methyl-trans-hex-2-enoyl-ACP + H+ + NADH => 5-methyl-hexanoyl-ACP + NAD+  (cytosol)

21. 5-methyl-hexanoyl-ACPmalonyl-[acyl-carrier-protein] C-acyltransferase (decarboxylating) (3OAS5M6), EC 2.3.1.41
   5-methyl-hexanoyl-ACP + H+ + Malonyl-[acyl-carrier protein] => 7-methyl-3-oxo-octanoyl-ACP + acyl carrier protein + CO2  (cytosol)
   Genes: g.3766.peg.1908 and g.3766.peg.1592

22. 7-methyl-3-oxo-octanoyl-ACPNADP+ oxidoreductase (3OAR7M8), EC 1.1.1.100
   7-methyl-3-oxo-octanoyl-ACP + H+ + NADPH <=> 7-methyl-3-hydroxy-octanoyl-ACP + NADP+  (cytosol)
   Genes: g.3766.peg.1929 or g.3766.peg.1000

23. 7-methyl-3-hydroxy-octanoyl-ACP hydro-lyase (3HAD7M8), EC 4.2.1.59
   7-methyl-3-hydroxy-octanoyl-ACP => 7-methyl-trans-oct-2-enoyl-ACP + H2O  (cytosol)

24. 7-methyl-trans-oct-2-enoyl-ACPNAD+ oxidoreductase (A-specific) (EAR7M8x), EC 1.3.1.9
   7-methyl-trans-oct-2-enoyl-ACP + H+ + NADH => 7-methyl-octanoyl-ACP + NAD+  (cytosol)

25. 7-methyl-octanoyl-ACPmalonyl-[acyl-carrier-protein] C-acyltransferase (decarboxylating) (3OAS7M8), EC 2.3.1.41
   7-methyl-octanoyl-ACP + H+ + Malonyl-[acyl-carrier protein] => 9-methyl-3-oxo-decanoyl-ACP + acyl carrier protein + CO2  (cytosol)
   Genes: g.3766.peg.1592 and g.3766.peg.1908

26. 9-methyl-3-oxo-decanoyl-ACPNADP+ oxidoreductase (3OAR9M10), EC 1.1.1.100
   9-methyl-3-oxo-decanoyl-ACP + H+ + NADPH <=> 9-methyl-3-hydroxy-decanoyl-ACP + NADP+  (cytosol)
   Genes: g.3766.peg.1929 or g.3766.peg.1000

27. 9-methyl-3-hydroxy-decanoyl-ACP hydro-lyase (3HAD9M10), EC 4.2.1.59
   9-methyl-3-hydroxy-decanoyl-ACP => 9-methyl-trans-dec-2-enoyl-ACP + H2O  (cytosol)

28. 9-methyl-trans-dec-2-enoyl-ACPNAD+ oxidoreductase (A-specific) (EAR9M10x), EC 1.3.1.9
   9-methyl-trans-dec-2-enoyl-ACP + H+ + NADH => 9-methyl-decanoyl-ACP + NAD+  (cytosol)

29. 9-methyl-decanoyl-ACPmalonyl-[acyl-carrier-protein] C-acyltransferase (decarboxylating) (3OAS9M10), EC 2.3.1.41
   9-methyl-decanoyl-ACP + H+ + Malonyl-[acyl-carrier protein] => 11-methyl-3-oxo-dodecanoyl-ACP + acyl carrier protein + CO2  (cytosol)
   Genes: g.3766.peg.1592 and g.3766.peg.1908

30. 11-methyl-3-oxo-dodecanoyl-ACPNADP+ oxidoreductase (3OAR11M12), EC 1.1.1.100
   11-methyl-3-oxo-dodecanoyl-ACP + H+ + NADPH <=> 11-methyl-3-hydroxy-dodecanoyl-ACP + NADP+  (cytosol)
   Genes: g.3766.peg.1000 or g.3766.peg.1929

31. 11-methyl-3-hydroxy-dodecanoyl-ACP hydro-lyase (3HAD11M12), EC 4.2.1.59
   11-methyl-3-hydroxy-dodecanoyl-ACP => 11-methyl-trans-dodec-2-enoyl-ACP + H2O  (cytosol)

32. 11-methyl-trans-dodec-2-enoyl-ACPNAD+ oxidoreductase (A-specific) (EAR11M12x), EC 1.3.1.9
   11-methyl-trans-dodec-2-enoyl-ACP + H+ + NADH => 11-methyl-dodecanoyl-ACP + NAD+  (cytosol)

33. 11-methyl-dodecanoyl-ACPmalonyl-[acyl-carrier-protein] C-acyltransferase (decarboxylating) (3OAS11M12), EC 2.3.1.41
   11-methyl-dodecanoyl-ACP + H+ + Malonyl-[acyl-carrier protein] => 13-methyl-3-oxo-tetra-decanoyl-ACP + acyl carrier protein + CO2  (cytosol)
   Genes: g.3766.peg.1592 and g.3766.peg.1908

34. 13-methyl-3-oxo-tetra-decanoyl-ACPNADP+ oxidoreductase (3OAR13M14), EC 1.1.1.100
   13-methyl-3-oxo-tetra-decanoyl-ACP + H+ + NADPH <=> 13-methyl-3-hydroxy-tetra-decanoyl-ACP + NADP+  (cytosol)
   Genes: g.3766.peg.1000 or g.3766.peg.1929

35. 13-methyl-3-hydroxy-tetra-decanoyl-ACP hydro-lyase (3HAD13M14), EC 4.2.1.59
   13-methyl-3-hydroxy-tetra-decanoyl-ACP => 13-methyl-trans-tetra-dec-2-enoyl-ACP + H2O  (cytosol)

36. 13-methyl-trans-tetra-dec-2-enoyl-ACPNAD+ oxidoreductase (A-specific) (EAR13M14x), EC 1.3.1.9
   13-methyl-trans-tetra-dec-2-enoyl-ACP + H+ + NADH => 13-methyl-tetra-decanoyl-ACP + NAD+  (cytosol)

37. 13-methyl-tetra-decanoyl-ACPmalonyl-[acyl-carrier-protein] C-acyltransferase (decarboxylating) (3OAS13M14), EC 2.3.1.41
   13-methyl-tetra-decanoyl-ACP + H+ + Malonyl-[acyl-carrier protein] => 15-methyl-3-oxo-hexa-decanoyl-ACP + acyl carrier protein + CO2  (cytosol)
   Genes: g.3766.peg.1908 and g.3766.peg.1592

38. 15-methyl-3-oxo-hexa-decanoyl-ACPNADP+ oxidoreductase (3OAR15M16), EC 1.1.1.100
   15-methyl-3-oxo-hexa-decanoyl-ACP + H+ + NADPH <=> 15-methyl-3-hydroxy-hexa-decanoyl-ACP + NADP+  (cytosol)
   Genes: g.3766.peg.1929 or g.3766.peg.1000

39. 15-methyl-3-hydroxy-hexa-decanoyl-ACP hydro-lyase (3HAD15M16), EC 4.2.1.59
   15-methyl-3-hydroxy-hexa-decanoyl-ACP => 15-methyl-trans-hexa-dec-2-enoyl-ACP + H2O  (cytosol)

40. 15-methyl-trans-hexa-dec-2-enoyl-ACPNAD+ oxidoreductase (A-specific) (EAR15M16x), EC 1.3.1.9
   15-methyl-trans-hexa-dec-2-enoyl-ACP + H+ + NADH => 15-methyl-hexa-decanoyl-ACP + NAD+  (cytosol)

41. 4-methyl-3-oxo-hexanoyl-ACPmalonyl-[acyl-carrier-protein] C-acyltransferase (decarboxylating) (3OAS4M3O6), EC 2.3.1.41
   2-methylbutanoyl-ACP,2-methylbutyryl-ACP + H+ + Malonyl-[acyl-carrier protein] => 4-methyl-3-oxo-hexanoyl-ACP + acyl carrier protein + CO2  (cytosol)
   Genes: g.3766.peg.1908 and g.3766.peg.1592

42. 4-methyl-3-oxo-hexanoyl-ACPNADP+ oxidoreductase (3OAR4M6), EC 1.1.1.100
   4-methyl-3-oxo-hexanoyl-ACP + H+ + NADPH <=> 4-methyl-3-hydroxy-hexanoyl-ACP + NADP+  (cytosol)
   Genes: g.3766.peg.1000 or g.3766.peg.1929

43. 4-methyl-3-hydroxy-hexanoyl-ACP hydro-lyase (3HAD4M6), EC 4.2.1.59
   4-methyl-3-hydroxy-hexanoyl-ACP => 4-methyl-trans-hex-2-enoyl-ACP + H2O  (cytosol)

44. 4-methyl-trans-hex-2-enoyl-ACPNAD+ oxidoreductase (A-specific) (EAR4M6x), EC 1.3.1.9
   4-methyl-trans-hex-2-enoyl-ACP + H+ + NADH => 4-methyl-hexanoyl-ACP + NAD+  (cytosol)

45. 4-methyl-hexanoyl-ACPmalonyl-[acyl-carrier-protein] C-acyltransferase (decarboxylating) (3OAS4M6), EC 2.3.1.41
   4-methyl-hexanoyl-ACP + H+ + Malonyl-[acyl-carrier protein] => 6-methyl-3-oxo-octanoyl-ACP + acyl carrier protein + CO2  (cytosol)
   Genes: g.3766.peg.1908 and g.3766.peg.1592

46. 6-methyl-3-oxo-octanoyl-ACPNADP+ oxidoreductase (3OAR6M8), EC 1.1.1.100
   6-methyl-3-oxo-octanoyl-ACP + H+ + NADPH <=> 6-methyl-3-hydroxy-octanoyl-ACP + NADP+  (cytosol)
   Genes: g.3766.peg.1929 or g.3766.peg.1000

47. 6-methyl-3-hydroxy-octanoyl-ACP hydro-lyase (3HAD6M8), EC 4.2.1.59
   6-methyl-3-hydroxy-octanoyl-ACP => 6-methyl-trans-oct-2-enoyl-ACP + H2O  (cytosol)

48. 6-methyl-trans-oct-2-enoyl-ACPNAD+ oxidoreductase (A-specific) (EAR6M8x), EC 1.3.1.9
   6-methyl-trans-oct-2-enoyl-ACP + H+ + NADH => 6-methyl-octanoyl-ACP + NAD+  (cytosol)

49. 6-methyl-octanoyl-ACPmalonyl-[acyl-carrier-protein] C-acyltransferase (decarboxylating) (3OAS6M8), EC 2.3.1.41
   6-methyl-octanoyl-ACP + H+ + Malonyl-[acyl-carrier protein] => 8-methyl-3-oxo-decanoyl-ACP + acyl carrier protein + CO2  (cytosol)
   Genes: g.3766.peg.1908 and g.3766.peg.1592

50. 8-methyl-3-oxo-decanoyl-ACPNADP+ oxidoreductase (3OAR8M10), EC 1.1.1.100
   8-methyl-3-oxo-decanoyl-ACP + H+ + NADPH <=> 8-methyl-3-hydroxy-decanoyl-ACP + NADP+  (cytosol)
   Genes: g.3766.peg.1929 or g.3766.peg.1000

51. 8-methyl-3-hydroxy-decanoyl-ACP hydro-lyase (3HAD8M10), EC 4.2.1.59
   8-methyl-3-hydroxy-decanoyl-ACP => 8-methyl-trans-dec-2-enoyl-ACP + H2O  (cytosol)

52. 8-methyl-trans-dec-2-enoyl-ACPNAD+ oxidoreductase (A-specific) (EAR8M10x), EC 1.3.1.9
   8-methyl-trans-dec-2-enoyl-ACP + H+ + NADH => 8-methyl-decanoyl-ACP + NAD+  (cytosol)

53. 8-methyl-decanoyl-ACPmalonyl-[acyl-carrier-protein] C-acyltransferase (decarboxylating) (3OAS8M10), EC 2.3.1.41
   8-methyl-decanoyl-ACP + H+ + Malonyl-[acyl-carrier protein] => 10-methyl-3-oxo-dodecanoyl-ACP + acyl carrier protein + CO2  (cytosol)
   Genes: g.3766.peg.1908 and g.3766.peg.1592

54. 10-methyl-3-oxo-dodecanoyl-ACPNADP+ oxidoreductase (3OAR10M12), EC 1.1.1.100
   10-methyl-3-oxo-dodecanoyl-ACP + H+ + NADPH <=> 10-methyl-3-hydroxy-dodecanoyl-ACP + NADP+  (cytosol)
   Genes: g.3766.peg.1929 or g.3766.peg.1000

55. 10-methyl-3-hydroxy-dodecanoyl-ACP hydro-lyase (3HAD10M12), EC 4.2.1.59
   10-methyl-3-hydroxy-dodecanoyl-ACP => 10-methyl-trans-dodec-2-enoyl-ACP + H2O  (cytosol)

56. 10-methyl-trans-dodec-2-enoyl-ACPNAD+ oxidoreductase (A-specific) (EAR10M12x), EC 1.3.1.9
   10-methyl-trans-dodec-2-enoyl-ACP + H+ + NADH => 10-methyl-dodecanoyl-ACP + NAD+  (cytosol)

57. 10-methyl-dodecanoyl-ACPmalonyl-[acyl-carrier-protein] C-acyltransferase (decarboxylating) (3OAS10M12), EC 2.3.1.41
   10-methyl-dodecanoyl-ACP + H+ + Malonyl-[acyl-carrier protein] => 12-methyl-3-oxo-tetra-decanoyl-ACP + acyl carrier protein + CO2  (cytosol)
   Genes: g.3766.peg.1592 and g.3766.peg.1908

58. 12-methyl-3-oxo-tetra-decanoyl-ACPNADP+ oxidoreductase (3OAR12M14), EC 1.1.1.100
   12-methyl-3-oxo-tetra-decanoyl-ACP + H+ + NADPH <=> 12-methyl-3-hydroxy-tetra-decanoyl-ACP + NADP+  (cytosol)
   Genes: g.3766.peg.1000 or g.3766.peg.1929

59. 12-methyl-3-hydroxy-tetra-decanoyl-ACP hydro-lyase (3HAD12M14), EC 4.2.1.59
   12-methyl-3-hydroxy-tetra-decanoyl-ACP => 12-methyl-trans-tetra-dec-2-enoyl-ACP + H2O  (cytosol)

60. 12-methyl-trans-tetra-dec-2-enoyl-ACPNAD+ oxidoreductase (A-specific) (EAR12M14x), EC 1.3.1.9
   12-methyl-trans-tetra-dec-2-enoyl-ACP + H+ + NADH => 12-methyl-tetra-decanoyl-ACP + NAD+  (cytosol)

61. 12-methyl-tetra-decanoyl-ACPmalonyl-[acyl-carrier-protein] C-acyltransferase (decarboxylating) (3OAS12M14), EC 2.3.1.41
   12-methyl-tetra-decanoyl-ACP + H+ + Malonyl-[acyl-carrier protein] => 14-methyl-3-oxo-hexa-decanoyl-ACP + acyl carrier protein + CO2  (cytosol)
   Genes: g.3766.peg.1908 and g.3766.peg.1592

62. 14-methyl-3-oxo-hexa-decanoyl-ACPNADP+ oxidoreductase (3OAR14M16), EC 1.1.1.100
   14-methyl-3-oxo-hexa-decanoyl-ACP + H+ + NADPH <=> 14-methyl-3-hydroxy-hexa-decanoyl-ACP + NADP+  (cytosol)
   Genes: g.3766.peg.1929 or g.3766.peg.1000

63. 14-methyl-3-hydroxy-hexa-decanoyl-ACP hydro-lyase (3HAD14M16), EC 4.2.1.59
   14-methyl-3-hydroxy-hexa-decanoyl-ACP => 14-methyl-trans-hexa-dec-2-enoyl-ACP + H2O  (cytosol)

64. 14-methyl-trans-hexa-dec-2-enoyl-ACPNAD+ oxidoreductase (A-specific) (EAR14M16x), EC 1.3.1.9
   14-methyl-trans-hexa-dec-2-enoyl-ACP + H+ + NADH => 14-methyl-hexa-decanoyl-ACP + NAD+  (cytosol)

65. 4-methyl-pentanoyl-ACPmalonyl-[acyl-carrier-protein] C-acyltransferase (decarboxylating) (3OAS4M5), EC 2.3.1.41
   4-methyl-pentanoyl-ACP + H+ + Malonyl-[acyl-carrier protein] => 6-methyl-3-oxo-heptanoyl-ACP + acyl carrier protein + CO2  (cytosol)
   Genes: g.3766.peg.1908 and g.3766.peg.1592

66. 6-methyl-3-oxo-heptanoyl-ACPNADP+ oxidoreductase (3OAR6M7), EC 1.1.1.100
   6-methyl-3-oxo-heptanoyl-ACP + H+ + NADPH <=> 6-methyl-3-hydroxy-heptanoyl-ACP + NADP+  (cytosol)
   Genes: g.3766.peg.1929 or g.3766.peg.1000

67. 3-oxoacyl-[acyl-carrier-protein] synthase (n-C6:0) (3OAS60), EC 2.3.1.41
   Butyryl-ACP (n-C4:0ACP) + H+ + Malonyl-[acyl-carrier protein] => 3-Oxohexanoyl-[acyl-carrier protein] + acyl carrier protein + CO2  (cytosol)
   Genes: g.3766.peg.1908 and g.3766.peg.1592

68. 3-oxoacyl-[acyl-carrier-protein] reductase (n-C6:0) (3OAR60), EC 1.1.1.100
   3-Oxohexanoyl-[acyl-carrier protein] + H+ + NADPH <=> (R)-3-Hydroxyhexanoyl-[acyl-carrier protein] + NADP+  (cytosol)
   Genes: g.3766.peg.1929 or g.3766.peg.1000

69. 6-methyl-heptanoyl-ACPmalonyl-[acyl-carrier-protein] C-acyltransferase (decarboxylating) (3OAS6M7), EC 2.3.1.41
   6-methyl-heptanoyl-ACP + H+ + Malonyl-[acyl-carrier protein] => 8-methyl-3-oxo-nonanoyl-ACP + acyl carrier protein + CO2  (cytosol)
   Genes: g.3766.peg.1592 and g.3766.peg.1908

70. 8-methyl-3-oxo-nonanoyl-ACPNADP+ oxidoreductase (3OAR8M9), EC 1.1.1.100
   8-methyl-3-oxo-nonanoyl-ACP + H+ + NADPH <=> 8-methyl-3-hydroxy-nonanoyl-ACP + NADP+  (cytosol)
   Genes: g.3766.peg.1000 or g.3766.peg.1929

71. 3-oxoacyl-[acyl-carrier-protein] synthase (n-C8:0) (3OAS80), EC 2.3.1.41
   H+ + Hexanoyl-ACP (n-C6:0ACP) + Malonyl-[acyl-carrier protein] => 3-Oxooctanoyl-[acyl-carrier protein] + acyl carrier protein + CO2  (cytosol)
   Genes: g.3766.peg.1592 and g.3766.peg.1908

72. 3-oxoacyl-[acyl-carrier-protein] reductase (n-C8:0) (3OAR80), EC 1.1.1.100
   3-Oxooctanoyl-[acyl-carrier protein] + H+ + NADPH <=> (R)-3-Hydroxyoctanoyl-[acyl-carrier protein] + NADP+  (cytosol)
   Genes: g.3766.peg.1000 or g.3766.peg.1929

73. 8-methyl-nonanoyl-ACPmalonyl-[acyl-carrier-protein] C-acyltransferase (decarboxylating) (3OAS8M9), EC 2.3.1.41
   8-methyl-nonanoyl-ACP + H+ + Malonyl-[acyl-carrier protein] => 10-methyl-3-oxo-undecanoyl-ACP + acyl carrier protein + CO2  (cytosol)
   Genes: g.3766.peg.1908 and g.3766.peg.1592

74. 10-methyl-3-oxo-undecanoyl-ACPNADP+ oxidoreductase (3OAR10M11), EC 1.1.1.100
   10-methyl-3-oxo-undecanoyl-ACP + H+ + NADPH <=> 10-methyl-3-hydroxy-undecanoyl-ACP + NADP+  (cytosol)
   Genes: g.3766.peg.1000 or g.3766.peg.1929

75. enoyl-[acyl-carrier-protein] reductase (NADH) (n-C12:1) (EAR121x), EC 1.3.1.9
   H+ + NADH + trans-3-cis-5-dodecenoyl-[acyl-carrier protein] => cis-dodec-5-enoyl-[acyl-carrier protein] (n-C12:1) + NAD+  (cytosol)

76. 3-hydroxyacyl-CoA dehydratase (3-hydroxyisobutyryl-CoA) (ECOAH12), EC 4.2.1.17
   2-Methylprop-2-enoyl-CoA + H2O => (S)-3-Hydroxyisobutyryl-CoA  (cytosol)
   Genes: g.3766.peg.51 or g.3766.peg.51

77. 2-Methylprop-2-enoyl-CoA (2-Methylbut-2-enoyl-CoA) (ECOAH9), EC 4.2.1.17
   2-methylcrotonoyl-CoA(4-) + H2O <=> (2S,3S)-3-hydroxy-2-methylbutanoyl-CoA(4-)  (cytosol)
   Genes: g.3766.peg.51

78. 3-hydroxyacyl-CoA dehydrogenase (2-Methylacetoacetyl-CoA) (HACD9), EC 1.1.1.35
   (2S,3S)-3-hydroxy-2-methylbutanoyl-CoA(4-) + NAD+ <=> 2-methylacetoacetyl-CoA(4-) + H+ + NADH  (cytosol)
   Genes: ((g.3766.peg.1019 or g.3766.peg.1383 or g.3766.peg.51) and unknown gene) or (g.3766.peg.51 or g.3766.peg.1019 or g.3766.peg.1383)

79. fatty-acid--CoA ligase (tetradecanoate) (FACOAL140)
   ATP + CoA + tetradecanoate (n-C14:0) <=> AMP + Diphosphate + Tetradecanoyl-CoA (n-C14:0CoA)  (cytosol)
   Genes: g.3766.peg.1239 or g.3766.peg.563

80. C160 Fatty Acid Activation (FACOAL160i), EC 6.2.1.3
   ATP + CoA + Hexadecanoate (n-C16:0) => AMP + Palmitoyl-CoA (n-C16:0CoA) + Diphosphate  (cytosol)
   Genes: g.3766.peg.563 or g.3766.peg.1239

81. Fatty-Acid- Coenzyme A Ligase (Hexadecenoate) (FACOAL161)
   ATP + CoA + Hexadecenoate (n-C16:1) <=> AMP + Hexadecenoyl-CoA (n-C16:1CoA) + Diphosphate  (cytosol)
   Genes: g.3766.peg.1239 or g.3766.peg.563

82. C180 Fatty Acid Activation (FACOAL180i), EC 6.2.1.3
   ATP + CoA + octadecanoate (n-C18:0) => AMP + Diphosphate + Stearoyl-CoA (n-C18:0CoA)  (cytosol)
   Genes: g.3766.peg.1239 or g.3766.peg.563

83. C181 Fatty Acid Activation (FACOAL181i), EC 6.2.1.3
   ATP + CoA + octadecenoate (n-C18:1) => AMP + Octadecenoyl-CoA (n-C18:1CoA) + Diphosphate  (cytosol)
   Genes: g.3766.peg.1239 or g.3766.peg.563

84. fatty-acid--CoA ligase (ANTEISO15) (FACOALAI15), EC 6.2.1.3
   ATP + CoA + Fatty acid (Anteiso-C15:0) <=> fa4coa,Anteiso-C15:0 CoA Anteisopentadecanoyl-CoA + AMP + Diphosphate  (cytosol)
   Genes: g.3766.peg.563 or g.3766.peg.1239

85. fatty-acid--CoA ligase (ANTEISO17) (FACOALAI17), EC 6.2.1.3
   ATP + CoA + Fatty acid (Anteiso-C17:0) <=> fa12coa,Anteiso-C17:0 CoA Anteisoheptadecanoyl-CoA + AMP + Diphosphate  (cytosol)
   Genes: g.3766.peg.1239 or g.3766.peg.563

86. fatty-acid--CoA ligase (ISO14) (FACOALI14), EC 6.2.1.3
   ATP + CoA + Fatty acid (Iso-C14:0) <=> AMP + fa1coa,Iso-C14:0 CoA Isotetradecanoyl-CoA + Diphosphate  (cytosol)
   Genes: g.3766.peg.563 or g.3766.peg.1239

87. fatty-acid--CoA ligase (ISO15) (FACOALI15), EC 6.2.1.3
   ATP + CoA + Fatty acid (Iso-C15:0) <=> AMP + fa3coa,Iso-C15:0 CoA Isopentadecanoyl-CoA + Diphosphate  (cytosol)
   Genes: g.3766.peg.563 or g.3766.peg.1239

88. fatty-acid--CoA ligase (ISO16) (FACOALI16), EC 6.2.1.3
   ATP + CoA + Fatty acid (iso-C16:0) <=> AMP + fa6coa,Iso-C16:0 CoA Isohexadecanoyl-CoA + Diphosphate  (cytosol)
   Genes: g.3766.peg.563 or g.3766.peg.1239

89. fatty-acid--CoA ligase (ISO17) (FACOALI17), EC 6.2.1.3
   ATP + CoA + Fatty acid (Iso-C17:0) <=> AMP + fa11coa, Iso-C17:0 CoA Isoheptadecanoyl-CoA + Diphosphate  (cytosol)
   Genes: g.3766.peg.1239 or g.3766.peg.563

90. 3-hydroxyacyl-CoA dehydrogenase (acetoacetyl-CoA) (HACD1), EC 1.1.1.35
   Acetoacetyl-CoA + H+ + NADH <=> (S)-3-hydroxybutanoyl-CoA(4-) + NAD+  (cytosol)
   Genes: ((g.3766.peg.51 or g.3766.peg.1383 or g.3766.peg.1019) and unknown gene) or (g.3766.peg.51 or g.3766.peg.1383 or g.3766.peg.1019)

91. 3-hydroxyacyl-CoA dehydratase (3-hydroxybutanoyl-CoA) (ECOAH1), EC 4.2.1.17
   (S)-3-hydroxybutanoyl-CoA(4-) <=> crotonoyl-CoA(4-) + H2O  (cytosol)
   Genes: g.3766.peg.51

92. 3-hydroxyacyl-CoA dehydrogenase (3-oxohexanoyl-CoA) (HACD2), EC 1.1.1.35
   3-Oxohexanoyl-CoA + H+ + NADH <=> (S)-3-Hydroxyhexanoyl-CoA + NAD+  (cytosol)
   Genes: ((g.3766.peg.51 or g.3766.peg.1383 or g.3766.peg.1019) and unknown gene) or (g.3766.peg.51 or g.3766.peg.1019 or g.3766.peg.1383)

93. 3-hydroxyacyl-CoA dehydrogenase (3-oxooctanoyl-CoA) (HACD3), EC 1.1.1.35
   3-Oxooctanoyl-CoA + H+ + NADH <=> (S)-3-Hydroxyoctanoyl-CoA + NAD+  (cytosol)
   Genes: ((g.3766.peg.51 or g.3766.peg.1383 or g.3766.peg.1019) and unknown gene) or (g.3766.peg.1019 or g.3766.peg.1383 or g.3766.peg.51)

94. 3-hydroxyacyl-CoA dehydratase (3-hydroxyoctanoyl-CoA) (ECOAH3), EC 4.2.1.17
   (S)-3-Hydroxyoctanoyl-CoA <=> H2O + trans-Oct-2-enoyl-CoA  (cytosol)
   Genes: g.3766.peg.51

95. 3-hydroxyacyl-CoA dehydrogenase (3-oxodecanoyl-CoA) (HACD4), EC 1.1.1.35
   3-Oxodecanoyl-CoA + H+ + NADH <=> (S)-3-Hydroxydecanoyl-CoA + NAD+  (cytosol)
   Genes: ((g.3766.peg.51 or g.3766.peg.1383 or g.3766.peg.1019) and unknown gene) or (g.3766.peg.51 or g.3766.peg.1383 or g.3766.peg.1019)

96. 3-hydroxyacyl-CoA dehydratase (3-hydroxydecanoyl-CoA) (ECOAH4), EC 4.2.1.17
   (S)-3-Hydroxydecanoyl-CoA <=> trans-Dec-2-enoyl-CoA + H2O  (cytosol)
   Genes: g.3766.peg.51

97. 3-hydroxyacyl-CoA dehydrogenase (3-oxododecanoyl-CoA) (HACD5), EC 1.1.1.35
   3-Oxododecanoyl-CoA + H+ + NADH <=> (S)-3-Hydroxydodecanoyl-CoA + NAD+  (cytosol)
   Genes: ((g.3766.peg.51 or g.3766.peg.1019 or g.3766.peg.1383) and unknown gene) or (g.3766.peg.51 or g.3766.peg.1383 or g.3766.peg.1019)

98. 3-hydroxyacyl-CoA dehydratase (3-hydroxydodecanoyl-CoA) (ECOAH5), EC 4.2.1.17
   (S)-3-Hydroxydodecanoyl-CoA <=> trans-Dodec-2-enoyl-CoA + H2O  (cytosol)
   Genes: g.3766.peg.51

99. 3-hydroxyacyl-CoA dehydrogenase (3-oxotetradecanoyl-CoA) (HACD6), EC 1.1.1.35
   3-Oxotetradecanoyl-CoA + H+ + NADH <=> (S)-3-Hydroxytetradecanoyl-CoA + NAD+  (cytosol)
   Genes: (unknown gene and (g.3766.peg.1383 or g.3766.peg.1019 or g.3766.peg.51)) or (g.3766.peg.1383 or g.3766.peg.1019 or g.3766.peg.51)

100. 3-hydroxyacyl-CoA dehydratase (3-hydroxytetradecanoyl-CoA) (ECOAH6), EC 4.2.1.17
   (S)-3-Hydroxytetradecanoyl-CoA <=> H2O + trans-Tetradec-2-enoyl-CoA  (cytosol)
   Genes: g.3766.peg.51

101. 3-hydroxyacyl-CoA dehydrogenase (3-oxohexadecanoyl-CoA) (HACD7), EC 1.1.1.35
   3-oxopalmitoyl-CoA(4-) + H+ + NADH <=> (S)-3-Hydroxyhexadecanoyl-CoA + NAD+  (cytosol)
   Genes: (unknown gene and (g.3766.peg.51 or g.3766.peg.1383 or g.3766.peg.1019)) or (g.3766.peg.51 or g.3766.peg.1019 or g.3766.peg.1383)

102. 3-hydroxyacyl-CoA dehydratase (3-hydroxyhexadecanoyl-CoA) (ECOAH7), EC 4.2.1.17
   (S)-3-Hydroxyhexadecanoyl-CoA <=> H2O + trans-Hexadec-2-enoyl-CoA  (cytosol)
   Genes: g.3766.peg.51

103. 3-hydroxyadipyl-CoA dehydrogenase (NADH) (HADPCOADH3), EC 1.1.1.35
   (3S)-3-Hydroxyadipyl-CoA + NAD+ => H+ + NADH + 3-Oxoadipyl-CoA  (cytosol)
   Genes: (unknown gene and (g.3766.peg.1383 or g.3766.peg.1019 or g.3766.peg.51)) or (g.3766.peg.51 or g.3766.peg.1019 or g.3766.peg.1383)

104. beta-ketoacyl-ACP synthase (KAS14), EC 2.3.1.41
   Acetyl-ACP + H+ + Malonyl-[acyl-carrier protein] => acyl carrier protein + Acetoacetyl-ACP + CO2  (cytosol)
   Genes: g.3766.peg.1592 and g.3766.peg.1908

105. 3-oxoacyl-[acyl-carrier-protein] reductase (n-C4:0) (3OAR40), EC 1.1.1.100
   Acetoacetyl-ACP + H+ + NADPH <=> (3R)-3-Hydroxyacyl-[acyl-carrier protein] + NADP+  (cytosol)
   Genes: g.3766.peg.1000 or g.3766.peg.1929

Genes: g.3766.peg.1929, g.3766.peg.1000, g.3766.peg.1592, g.3766.peg.1908, g.3766.peg.51, g.3766.peg.1239, g.3766.peg.563, g.3766.peg.1383, g.3766.peg.1019